Sphingolipid metabolism in Gardnerella vaginalis
Subsystem of 2702.153 (emmamglass/bacterialvaginosis_interactions), a genome-scale metabolic model of Gardnerella vaginalis. It holds 3 reactions and 4 genes.
The model file names no subsystems; reactions are grouped by the subsystem or pathway that their identifiers have in BiGG, VMH, KEGG or MetaCyc, so a group may be only a fragment of its pathway.
The model names genes by KEGG entries, such as lrs:PX52LOC_03356. These are probably homologs, not this organism's own genes.

1. R06099 (rxn15402_c), EC 3.2.1.23
   LacCer + H2O ⇌ alpha-D-Galactose + Glucocerebroside  (cytosol)
   Genes: lrs:PX52LOC_03356 or bbp:BBPR_0482 or stv:V470_03170

2. Sulfatide sulfohydrolase (rxn06798_c), EC 3.1.6.1, 3.1.6.8
   Sulfatide + H2O ⇌ Cerebroside + Sulfate + H+  (cytosol)
   Genes: vir:X953_15095

3. Palmitoyl-CoA:L-serine C-palmitoyltransferase (decarboxylating) (rxn00948_c), EC 2.3.1.50
   L-Serine + H+ + Palmitoyl-CoA ⇌ 3-Dehydrosphinganine + CoA + CO2  (cytosol)

Genes: lrs:PX52LOC_03356, bbp:BBPR_0482, stv:V470_03170, vir:X953_15095